# Metabolic pathways - Diaphorobacter nitroreducens (part 5 of 7)
KEGG pathway dpy01100
Organism: Diaphorobacter nitroreducens (Prokaryotes > Bacteria > Betaproteobacteria > Diaphorobacter)
The steps and any description are KEGG's general ones. This genome's genes are matched to them by orthology.

Further reactions:
- 4-Methylthio-2-oxobutanoic acid <=> L-Methionine. 4-Methylthio-2-oxobutanoic acid + L-Glutamate <=> L-Methionine + 2-Oxoglutarate (R07396, EC 2.6.1.57). Catalysed by aromatic-amino-acid transaminase: BA022_05925.
- Uroporphyrinogen III <=> Precorrin 2. 2 S-Adenosyl-L-methionine + Uroporphyrinogen III <=> 2 S-Adenosyl-L-homocysteine + Precorrin 2 (R03194, EC 2.1.1.107). Catalysed by uroporphyrin-III C-methyltransferase: BA022_02035, BA022_05505; uroporphyrin-III C-methyltransferase: BA022_01800.
- Sirohydrochlorin <=> Cobalt-sirohydrochlorin. Sirohydrochlorin + Cobalt ion <=> Cobalt-sirohydrochlorin + 2 H+ (R05807, EC 4.99.1.3). Catalysed by sirohydrochlorin cobaltochelatase: BA022_05485.
- Cobyrinate <=> Cob(II)yrinate a,c diamide. Cobyrinate + 2 L-Glutamine + 2 ATP + 2 H2O <=> Cob(II)yrinate a,c diamide + 2 L-Glutamate + 2 ADP + 2 Orthophosphate (R05815, EC 6.3.5.11). Catalysed by cobyrinic acid a,c-diamide synthase: BA022_09730.
- Geranylgeranyl diphosphate <=> Prephytoene diphosphate. 2 Geranylgeranyl diphosphate <=> Diphosphate + Prephytoene diphosphate (R02065, EC 2.5.1.32). Catalysed by 15-cis-phytoene synthase: BA022_08195.
- Prephytoene diphosphate <=> 15-cis-Phytoene. Prephytoene diphosphate <=> Diphosphate + 15-cis-Phytoene (R04218, EC 2.5.1.32). Catalysed by 15-cis-phytoene synthase: BA022_08195.
- trans-Anhydromevalonate 5-phosphate <=> Isopentenyl phosphate. trans-Anhydromevalonate 5-phosphate <=> Isopentenyl phosphate + CO2 (R12895, EC 4.1.1.126). Catalysed by flavin prenyltransferase: BA022_00875.
- 5-Oxopentanoate <=> Glutarate. 5-Oxopentanoate + NAD+ + H2O <=> Glutarate + NADH + H+ (R02401, EC 1.2.1.20). Catalysed by succinate-semialdehyde dehydrogenase / glutarate-semialdehyde dehydrogenase: gabD (BA022_05200), BA022_10075.
- Glutarate <=> Glutaryl-CoA. Glutarate + Succinyl-CoA <=> Glutaryl-CoA + Succinate (R13035, EC 2.8.3.-). Catalysed by glutaryl-CoA transferase: BA022_01660, BA022_14180, BA022_14535.
- Glutaryl-CoA <=> Crotonoyl-CoA. Glutaryl-CoA + Electron-transferring flavoprotein <=> Crotonoyl-CoA + Reduced electron-transferring flavoprotein + CO2 (R02488, EC 1.3.8.6). Catalysed by glutaryl-CoA dehydrogenase: BA022_01665.
- 1,4-Dihydroxy-2-naphthoyl-CoA <=> 1,4-Dihydroxy-2-naphthoate. 1,4-Dihydroxy-2-naphthoyl-CoA + H2O <=> 1,4-Dihydroxy-2-naphthoate + CoA (R07262, EC 3.1.2.28). Catalysed by 1,4-dihydroxy-2-naphthoyl-CoA hydrolase: BA022_14600.
- Delta1-Piperideine-2-carboxylate <=> L-Pipecolate. L-Pipecolate + NADP+ <=> Delta1-Piperideine-2-carboxylate + NADPH + H+ (R02203, EC 1.5.1.21). Catalysed by delta1-piperideine-2-carboxylate reductase: BA022_01300.
- L-2-Aminoadipate <=> 2-Oxoadipate. L-2-Aminoadipate + 2-Oxoglutarate <=> 2-Oxoadipate + L-Glutamate (R01939, EC 2.6.1.39). Catalysed by 2-aminoadipate transaminase: BA022_01120, BA022_16785.
- Hydrogenobyrinate <=> Hydrogenobyrinate a,c diamide. Hydrogenobyrinate + 2 L-Glutamine + 2 ATP + 2 H2O <=> Hydrogenobyrinate a,c diamide + 2 Orthophosphate + 2 L-Glutamate + 2 ADP (R05224, EC 6.3.5.9). Catalysed by cobyrinic acid a,c-diamide synthase: BA022_09730.
- Hydrogenobyrinate a,c diamide <=> Cob(II)yrinate a,c diamide. Hydrogenobyrinate a,c diamide + Cobalt ion + ATP + H2O <=> Cob(II)yrinate a,c diamide + Orthophosphate + ADP + H+ (R05227, EC 6.6.1.2). Catalysed by cobaltochelatase CobN: BA022_00320.
- D-Glycerate <=> 2-Phospho-D-glycerate. D-Glycerate + ATP <=> 2-Phospho-D-glycerate + ADP (R08572, EC 2.7.1.165). Catalysed by glycerate 2-kinase: BA022_09590.
- Uridine <=> alpha-D-Ribose 1-phosphate. Uridine + Orthophosphate <=> Uracil + alpha-D-Ribose 1-phosphate (R01876, EC 2.4.2.2). Catalysed by purine/pyrimidine-nucleoside phosphorylase: BA022_02530.
- Demethylmenaquinol <=> Menaquinol. Demethylmenaquinol + S-Adenosyl-L-methionine <=> Menaquinol + S-Adenosyl-L-homocysteine (R09736, EC 2.1.1.163). Catalysed by demethylmenaquinone methyltransferase / 2-methoxy-6-polyprenyl-1,4-benzoquinol methylase: BA022_10745.
- 5-Methoxy-2-methyl-3-(all-trans-polyprenyl)benzene-1,4-diol <=> 3-Demethylubiquinol. 5-Methoxy-2-methyl-3-(all-trans-polyprenyl)benzene-1,4-diol + Reduced acceptor + Oxygen <=> 3-Demethylubiquinol + Acceptor + H2O (R12067, EC 1.14.99.60). Catalysed by 3-demethoxyubiquinol 3-hydroxylase: BA022_11415.
- p-Tolualdehyde <=> Toluate. p-Tolualdehyde + NADP+ + H2O <=> Toluate + NADPH + H+ (R05289, EC 1.2.1.28). Catalysed by benzaldehyde dehydrogenase (NAD): BA022_02115.
- 2-Methylbenzaldehyde <=> o-Toluate. 2-Methylbenzaldehyde + NADP+ + H2O <=> o-Toluate + NADPH + H+ (R05663, EC 1.2.1.28). Catalysed by benzaldehyde dehydrogenase (NAD): BA022_02115.
- 3-Methylbenzaldehyde <=> m-Methylbenzoate. 3-Methylbenzaldehyde + NADP+ + H2O <=> m-Methylbenzoate + NADPH + H+ (R05664, EC 1.2.1.28). Catalysed by benzaldehyde dehydrogenase (NAD): BA022_02115.
- 2-(1,2-Epoxy-1,2-dihydrophenyl)acetyl-CoA <=> 2-Oxepin-2(3H)-ylideneacetyl-CoA (R09837, EC 5.3.3.18). Catalysed by 2-(1,2-epoxy-1,2-dihydrophenyl)acetyl-CoA isomerase: BA022_14235, BA022_14300.
- 3-Oxo-5,6-dehydrosuberyl-CoA <=> 5-Carboxy-2-pentenoyl-CoA. 3-Oxo-5,6-dehydrosuberyl-CoA + CoA <=> 5-Carboxy-2-pentenoyl-CoA + Acetyl-CoA (R09839, EC 2.3.1.223). Catalysed by 2-(1,2-epoxy-1,2-dihydrophenyl)acetyl-CoA isomerase: BA022_14235, BA022_14300.
- 5-Carboxy-2-pentenoyl-CoA <=> (3S)-3-Hydroxyadipyl-CoA. 5-Carboxy-2-pentenoyl-CoA + H2O <=> (3S)-3-Hydroxyadipyl-CoA (R06942, EC 4.2.1.17). Catalysed by enoyl-CoA hydratase: BA022_17760.
- (3S)-3-Hydroxyadipyl-CoA <=> 3-Oxoadipyl-CoA. (3S)-3-Hydroxyadipyl-CoA + NAD+ <=> 3-Oxoadipyl-CoA + NADH + H+ (R06941, EC 1.1.1.157, 1.1.1.35). Catalysed by 3-hydroxyacyl-CoA dehydrogenase: BA022_03905; 3-hydroxybutyryl-CoA dehydrogenase: BA022_03905, BA022_03530, BA022_03820, BA022_12535.
- 3-Oxoadipyl-CoA <=> Succinyl-CoA. Succinyl-CoA + Acetyl-CoA <=> CoA + 3-Oxoadipyl-CoA (R00829, EC 2.3.1.16). Catalysed by acetyl-CoA acyltransferase: BA022_03120, BA022_17320, BA022_12000, BA022_14325.
- Coproporphyrin III <=> Fe-coproporphyrin III. Fe-coproporphyrin III + 2 H+ <=> Coproporphyrin III + Fe2+ (R11329, EC 4.99.1.9). Catalysed by protoporphyrin/coproporphyrin ferrochelatase: BA022_02960.
- D-Mannose 6-phosphate <=> D-Mannose 1-phosphate (R01818, EC 5.4.2.8). Catalysed by phosphomannomutase: BA022_04955.
- Oxaloacetate <=> L-Aspartate. L-Aspartate + 2-Oxoglutarate <=> Oxaloacetate + L-Glutamate (R00355, EC 2.6.1.1). Catalysed by aspartate aminotransferase: BA022_14370.
- Pyruvate <=> L-Alanine. L-Alanine + 2-Oxoglutarate <=> Pyruvate + L-Glutamate (R00258, EC 2.6.1.2). Catalysed by alanine-synthesizing transaminase: BA022_00960.
- Anthraniloyl-CoA <=> 2-Methylquinolin-4-ol. Anthraniloyl-CoA + 2 Malonyl-CoA <=> 2-Methylquinolin-4-ol + 3 CO2 + 3 CoA (R12049, EC 2.3.1.-). Catalysed by acyl carrier protein: BA022_00600.
- Indoleglycerol phosphate <=> Indole. Indoleglycerol phosphate <=> Indole + D-Glyceraldehyde 3-phosphate (R02340, EC 4.2.1.20). Catalysed by tryptophan synthase alpha chain: BA022_00795; tryptophan synthase beta chain: BA022_00800, BA022_05085.
- L-2-Amino-6-oxoheptanedioate <=> meso-2,6-Diaminoheptanedioate. meso-2,6-Diaminoheptanedioate + NADP+ + H2O <=> L-2-Amino-6-oxoheptanedioate + Ammonia + NADPH + H+ (R02755, EC 1.4.1.16). Catalysed by diaminopimelate dehydrogenase: BA022_02455.
- Acetate <=> Acetyl phosphate. ATP + Acetate <=> ADP + Acetyl phosphate (R00315, EC 2.7.2.1). Catalysed by acetate kinase: BA022_03805.
- Acetate <=> Acetyl-CoA. ATP + Acetate + CoA <=> AMP + Diphosphate + Acetyl-CoA (R00235, EC 6.2.1.1). Catalysed by acetyl-CoA synthetase: BA022_09880.
- D-Glucose 1-phosphate <=> UDP-glucose. UTP + D-Glucose 1-phosphate <=> Diphosphate + UDP-glucose (R00289, EC 2.7.7.9). Catalysed by UTP--glucose-1-phosphate uridylyltransferase: BA022_01780.
- L-Gulonate <=> L-Gulono-1,4-lactone. L-Gulono-1,4-lactone + H2O <=> L-Gulonate (R02933, EC 3.1.1.17). Catalysed by gluconolactonase: BA022_05095.
- 5,10-Methylenetetrahydrofolate <=> 5-Methyltetrahydrofolate. 5-Methyltetrahydrofolate + NAD+ <=> 5,10-Methylenetetrahydrofolate + NADH + H+ (R07168, EC 1.5.1.54). Catalysed by methylenetetrahydrofolate reductase (NADH): BA022_11875.
- L-4-Hydroxyphenylglycine + L-Arginine + L-Serine <=> Nocardicin G. 5 ATP + 3 L-4-Hydroxyphenylglycine + L-Arginine + L-Serine + H2O <=> 5 AMP + 5 Diphosphate + Nocardicin G + L-4-Hydroxyphenylglycyl-L-arginine (R10880). Catalysed by MbtH protein: BA022_08930.
- Thiamin monophosphate <=> Thiamine. Thiamin monophosphate + H2O <=> Thiamine + Orthophosphate (R02135, EC 3.1.3.100). Catalysed by ribosome biogenesis GTPase / thiamine phosphate phosphatase: BA022_00260.
- 2-trans,6-trans-Farnesal <=> Farnesoic acid. 2-trans,6-trans-Farnesal + NAD+ + H2O <=> Farnesoic acid + NADH + H+ (R08146, EC 1.2.1.3). Catalysed by aldehyde dehydrogenase (NAD+): BA022_03405.
- 3-Ureidopropionate <=> beta-Alanine. 3-Ureidopropionate + H2O <=> beta-Alanine + CO2 + Ammonia (R00905, EC 3.5.1.6). Catalysed by beta-ureidopropionase / N-carbamoyl-L-amino-acid hydrolase: BA022_09620, BA022_15085.
- (R)-3-Ureidoisobutyrate <=> (R)-3-Amino-2-methylpropanoate. (R)-3-Ureidoisobutyrate + H2O <=> (R)-3-Amino-2-methylpropanoate + CO2 + Ammonia (R04666, EC 3.5.1.6). Catalysed by beta-ureidopropionase / N-carbamoyl-L-amino-acid hydrolase: BA022_09620, BA022_15085.
- N-Formyl-L-glutamate <=> L-Glutamate. N-Formyl-L-glutamate + H2O <=> Formate + L-Glutamate (R00525, EC 3.5.1.68). Catalysed by N-formylglutamate deformylase: BA022_03030.
- Dethiobiotin <=> Biotin. Dethiobiotin + Sulfur donor + 2 S-Adenosyl-L-methionine + 2 e- + 2 H+ <=> Biotin + 2 L-Methionine + 2 5'-Deoxyadenosine (R01078, EC 2.8.1.6). Catalysed by biotin synthase: BA022_04830.
- L-Threonine <=> 2-Oxobutanoate. L-Threonine <=> 2-Oxobutanoate + Ammonia (R00996, EC 4.3.1.19). Catalysed by threonine dehydratase: BA022_11425, BA022_14440, BA022_16775.
- S-Adenosyl-L-homocysteine <=> S-Ribosyl-L-homocysteine. S-Adenosyl-L-homocysteine + H2O <=> S-Ribosyl-L-homocysteine + Adenine (R00194, EC 3.2.2.9). Catalysed by adenosylhomocysteine nucleosidase: BA022_16100.
- Ammonia <=> L-Glutamine. ATP + L-Glutamate + Ammonia <=> ADP + Orthophosphate + L-Glutamine (R00253, EC 6.3.1.2). Catalysed by glutamine synthetase: BA022_09190.
- (2R)-3-Sulfolactate <=> 3-Sulfopyruvate. (2R)-3-Sulfolactate + NAD+ <=> 3-Sulfopyruvate + NADH + H+ (R07136, EC 1.1.1.37). Catalysed by malate dehydrogenase: BA022_02280.
- L-Arginine <=> L-Ornithine + Urea. L-Arginine + H2O <=> L-Ornithine + Urea (R00551, EC 3.5.3.1). Catalysed by arginase: BA022_13695.
- D-Glyceraldehyde <=> D-Glycerate. D-Glyceraldehyde + H2O + Oxidized ferredoxin <=> D-Glycerate + H+ + Reduced ferredoxin (R08571, EC 1.2.7.5). Catalysed by aldehyde:ferredoxin oxidoreductase: BA022_16125.
- Sedoheptulose 7-phosphate <=> D-glycero-beta-D-manno-Heptose 7-phosphate (R05645, EC 5.3.1.28). Catalysed by D-sedoheptulose 7-phosphate isomerase: BA022_12875.
- D-glycero-beta-D-manno-Heptose 1,7-bisphosphate <=> D-glycero-beta-D-manno-Heptose 1-phosphate. D-glycero-beta-D-manno-Heptose 1,7-bisphosphate + H2O <=> D-glycero-beta-D-manno-Heptose 1-phosphate + Orthophosphate (R05647, EC 3.1.3.82). Catalysed by D-glycero-D-manno-heptose 1,7-bisphosphate phosphatase: BA022_12195.
- Propanoyl-CoA <=> Propenoyl-CoA. Electron-transferring flavoprotein + Propanoyl-CoA <=> Reduced electron-transferring flavoprotein + Propenoyl-CoA (R04432, EC 1.3.8.1). Catalysed by butyryl-CoA dehydrogenase: BA022_17140.
- 3-Oxopropanoate <=> Acetyl-CoA. 3-Oxopropanoate + CoA + NAD+ <=> Acetyl-CoA + CO2 + NADH + H+ (R00705, EC 1.2.1.18, 1.2.1.27). Catalysed by malonate-semialdehyde dehydrogenase (acetylating) / methylmalonate-semialdehyde dehydrogenase: BA022_05035, BA022_15120.
- 3-Oxopropanoate <=> Acetyl-CoA. 3-Oxopropanoate + CoA + NADP+ <=> Acetyl-CoA + CO2 + NADPH + H+ (R00706, EC 1.2.1.18). Catalysed by malonate-semialdehyde dehydrogenase (acetylating) / methylmalonate-semialdehyde dehydrogenase: BA022_05035, BA022_15120.
- 5-Carboxymethyl-2-hydroxymuconate <=> 5-Carboxy-2-oxohept-3-enedioate (R04379, EC 5.3.3.10). Catalysed by 5-carboxymethyl-2-hydroxymuconate isomerase: BA022_18260.
- Acetoacetate <=> (R)-3-Hydroxybutanoate. (R)-3-Hydroxybutanoate + NAD+ <=> Acetoacetate + NADH + H+ (R01361, EC 1.1.1.30). Catalysed by 3-hydroxybutyrate dehydrogenase: BA022_01210.
- 1-Dephospho-KDO2-lipid A <=> 1-PEtN-KDO2-lipid A. Phosphatidylethanolamine + 1-Dephospho-KDO2-lipid A <=> Diacylglycerol + 1-PEtN-KDO2-lipid A (R12202, EC 2.7.8.43). Catalysed by lipid A ethanolaminephosphotransferase: BA022_05315.
- L-Serine <=> Pyruvate. L-Serine <=> Pyruvate + Ammonia (R00220, EC 4.3.1.17, 4.3.1.19). Catalysed by L-serine dehydratase: BA022_14375; threonine dehydratase: BA022_11425, BA022_14440, BA022_16775.
- 3-Aminopropanal <=> beta-Alanine. 3-Aminopropanal + NAD+ + H2O <=> beta-Alanine + NADH + H+ (R00904, EC 1.2.1.3). Catalysed by aldehyde dehydrogenase (NAD+): BA022_03405.
- CDP-4-dehydro-6-deoxy-D-glucose <=> CDP-4-dehydro-3,6-dideoxy-D-glucose. CDP-4-dehydro-3,6-dideoxy-D-glucose + NAD+ + H2O <=> CDP-4-dehydro-6-deoxy-D-glucose + NADH + H+ (R03391, EC 1.17.1.1). Catalysed by CDP-4-dehydro-6-deoxyglucose reductase, E3: BA022_01630.
- CDP-4-dehydro-6-deoxy-D-glucose <=> CDP-4-dehydro-3,6-dideoxy-D-glucose. CDP-4-dehydro-3,6-dideoxy-D-glucose + NADP+ + H2O <=> CDP-4-dehydro-6-deoxy-D-glucose + NADPH + H+ (R03392, EC 1.17.1.1). Catalysed by CDP-4-dehydro-6-deoxyglucose reductase, E3: BA022_01630.
- L-Histidine <=> Hercynine. L-Histidine + 3 S-Adenosyl-L-methionine + H+ <=> Hercynine + 3 S-Adenosyl-L-homocysteine (R01169, EC 2.1.1.44). Catalysed by L-histidine Nalpha-methyltransferase: BA022_06180.
- 1D-myo-Inositol 3-phosphate <=> myo-Inositol. 1D-myo-Inositol 3-phosphate + H2O <=> myo-Inositol + Orthophosphate (R01187, EC 3.1.3.25). Catalysed by myo-inositol-1(or 4)-monophosphatase: BA022_09980.
- N4-Acetylaminobutanal <=> 4-Acetamidobutanoate. N4-Acetylaminobutanal + NAD+ + H2O <=> 4-Acetamidobutanoate + NADH + H+ (R05050, EC 1.2.1.3). Catalysed by aldehyde dehydrogenase (NAD+): BA022_03405.
- (S)-Malate <=> Pyruvate + CO2. (S)-Malate + NADP+ <=> Pyruvate + CO2 + NADPH + H+ (R00216, EC 1.1.1.40). Catalysed by malate dehydrogenase (oxaloacetate-decarboxylating)(NADP+): BA022_09635, BA022_15075.
- UDP-alpha-D-galactose <=> UDP-glucose. UDP-glucose <=> UDP-alpha-D-galactose (R00291, EC 5.1.3.2). Catalysed by UDP-glucose 4-epimerase: BA022_11045.
- 1-Acyl-sn-glycerol 3-phosphate <=> Phosphatidate. Phosphatidate + CoA <=> 1-Acyl-sn-glycerol 3-phosphate + Acyl-CoA (R02241, EC 2.3.1.51). Catalysed by 1-acyl-sn-glycerol-3-phosphate acyltransferase: BA022_12190, BA022_17900.
- 2,5-Dioxopentanoate <=> 2-Oxoglutarate. 2,5-Dioxopentanoate + NADP+ + H2O <=> 2-Oxoglutarate + NADPH + H+ (R00264, EC 1.2.1.3). Catalysed by aldehyde dehydrogenase (NAD+): BA022_03405.
- (S)-1-Pyrroline-5-carboxylate <=> L-Proline. L-Proline + NAD+ <=> (S)-1-Pyrroline-5-carboxylate + NADH + H+ (R01248, EC 1.5.1.2). Catalysed by pyrroline-5-carboxylate reductase: BA022_13045.
- Succinate semialdehyde <=> Succinate. Succinate semialdehyde + NAD+ + H2O <=> Succinate + NADH + H+ (R00713, EC 1.2.1.16). Catalysed by succinate-semialdehyde dehydrogenase / glutarate-semialdehyde dehydrogenase: gabD, BA022_10075.
- Succinate semialdehyde <=> Succinate. Succinate semialdehyde + NADP+ + H2O <=> Succinate + NADPH + H+ (R00714, EC 1.2.1.16, 1.2.1.79). Catalysed by succinate-semialdehyde dehydrogenase / glutarate-semialdehyde dehydrogenase: gabD, BA022_10075.
- Prephenate <=> L-Arogenate. Oxaloacetate + L-Arogenate <=> L-Aspartate + Prephenate (R01731, EC 2.6.1.57). Catalysed by aromatic-amino-acid transaminase: BA022_05925.
- Benzaldehyde <=> Benzoate. Benzaldehyde + NAD+ + H2O <=> Benzoate + NADH + H+ (R01419, EC 1.2.1.28). Catalysed by benzaldehyde dehydrogenase (NAD): BA022_02115.
- Siroheme <=> 12,18-Didecarboxysiroheme. Siroheme <=> 12,18-Didecarboxysiroheme + 2 CO2 (R12000, EC 4.1.1.111). Catalysed by siroheme decarboxylase: BA022_05525, BA022_05530, BA022_05535.
- L-Arogenate <=> L-Phenylalanine. L-Arogenate <=> L-Phenylalanine + H2O + CO2 (R00691, EC 4.2.1.51). Catalysed by chorismate mutase / prephenate dehydratase: BA022_07020.
- Nitrate <=> Nitrite. Nitrate + Hydroquinone <=> Nitrite + Quinone + H2O (R09497, EC 1.7.5.1). Catalysed by nitrate reductase / nitrite oxidoreductase, alpha subunit: BA022_12775; nitrate reductase / nitrite oxidoreductase, beta subunit: BA022_00700, BA022_12770; nitrate reductase gamma subunit: BA022_00710, BA022_12760.
- D-Arginine <=> 5-Guanidino-2-oxopentanoate. D-Arginine + Acceptor + H2O <=> 5-Guanidino-2-oxopentanoate + Ammonia + Reduced acceptor (R11018, EC 1.4.99.6). Catalysed by D-arginine dehydrogenase: BA022_05965.
- UDP-N-acetyl-alpha-D-glucosamine <=> UDP-N-acetyl-D-mannosamine (R00420, EC 5.1.3.14). Catalysed by UDP-N-acetylglucosamine 2-epimerase (non-hydrolysing): BA022_01090.
- Hexadecanoic acid <=> Palmitoyl-CoA. ATP + Hexadecanoic acid + CoA <=> AMP + Palmitoyl-CoA + Diphosphate (R01280, EC 6.2.1.3). Catalysed by long-chain-fatty-acid---CoA ligase: BA022_04870, BA022_06340, BA022_12260, BA022_12610, BA022_14330, BA022_16095.
- Ubiquinone + NADH + H+ => Ubiquinol + NAD+. Ubiquinone + NADH + H+ + 4 H+ <=> Ubiquinol + NAD+ + 4 H+ (R11945, EC 7.1.1.2). Catalysed by NADH-quinone oxidoreductase subunit A: BA022_10425; NADH-quinone oxidoreductase subunit B: BA022_10420; NADH-quinone oxidoreductase subunit C: BA022_10415; NADH-quinone oxidoreductase subunit D: BA022_10410; NADH-quinone oxidoreductase subunit E: BA022_10405; NADH-quinone oxidoreductase subunit F: BA022_10400; NADH-quinone oxidoreductase subunit G: BA022_10395; NADH-quinone oxidoreductase subunit H: BA022_10390; NADH-quinone oxidoreductase subunit I: BA022_10385; NADH-quinone oxidoreductase subunit J: BA022_10380; NADH-quinone oxidoreductase subunit K: BA022_10375; NADH-quinone oxidoreductase subunit L: BA022_10370; NADH-quinone oxidoreductase subunit M: BA022_10365; NADH-quinone oxidoreductase subunit N: BA022_10360.
- D-Ribose 5-phosphate <=> 5-Phospho-alpha-D-ribose 1-diphosphate. ATP + D-Ribose 5-phosphate <=> AMP + 5-Phospho-alpha-D-ribose 1-diphosphate (R01049, EC 2.7.6.1). Catalysed by ribose-phosphate pyrophosphokinase: BA022_10610.
- Thiosulfate <=> Sulfate. Thiosulfate + 5 H2O + 8 Ferricytochrome c <=> 2 Sulfate + 8 Ferrocytochrome c + 10 H+ (R10151). Catalysed by sulfur-oxidizing protein SoxY: BA022_12045.
- 2-Oxoadipate <=> Glutaryl-CoA. 2-Oxoadipate + CoA + NAD+ <=> Glutaryl-CoA + CO2 + NADH + H+ (R01933, EC 1.2.1.-). Catalysed by dihydrolipoyl dehydrogenase: BA022_04045, BA022_05795, BA022_05955; 2-oxoglutarate dehydrogenase E2 component (dihydrolipoamide succinyltransferase): BA022_04040.
- Malonyl-[acyl-carrier protein] + Hexadecanoyl-[acp] <=> 3-Oxostearoyl-[acp]. Hexadecanoyl-[acp] + Malonyl-[acyl-carrier protein] <=> 3-Oxostearoyl-[acp] + Acyl-carrier protein + CO2 (R07762, EC 2.3.1.179, 2.3.1.41). Catalysed by 3-oxoacyl-[acyl-carrier-protein] synthase I: BA022_12210; 3-oxoacyl-[acyl-carrier-protein] synthase II: BA022_00605, BA022_06985.
- 3-Oxostearoyl-[acp] <=> (3R)-3-Hydroxyoctadecanoyl-[acyl-carrier protein]. 3-Oxostearoyl-[acp] + NADPH + H+ <=> (3R)-3-Hydroxyoctadecanoyl-[acyl-carrier protein] + NADP+ (R07763, EC 1.1.1.100). Catalysed by 3-oxoacyl-[acyl-carrier protein] reductase: fabG, BA022_15720.
- (3R)-3-Hydroxyoctadecanoyl-[acyl-carrier protein] <=> (2E)-Octadecenoyl-[acp]. (3R)-3-Hydroxyoctadecanoyl-[acyl-carrier protein] <=> (2E)-Octadecenoyl-[acp] + H2O (R07764, EC 2.3.1.-, 4.2.1.-). Catalysed by 3-hydroxyacyl-[acyl-carrier-protein] dehydratase: BA022_07615.
- (2E)-Octadecenoyl-[acp] <=> Octadecanoyl-[acyl-carrier protein]. (2E)-Octadecenoyl-[acp] + NADH + H+ <=> Octadecanoyl-[acyl-carrier protein] + NAD+ (R07765, EC 1.3.1.9). Catalysed by enoyl-[acyl-carrier protein] reductase I: BA022_03970.
- Octanoic acid <=> [Lipoyl-carrier protein E2]-N6-octanoyl-L-lysine. ATP + Octanoic acid + Lipoyl-carrier protein E2 <=> [Lipoyl-carrier protein E2]-N6-octanoyl-L-lysine + AMP + Diphosphate (R12429, EC 6.3.1.20). Catalysed by lipoate---protein ligase: BA022_13595.
- Retinol <=> Retinal. Retinol + NAD+ <=> Retinal + NADH + H+ (R02124, EC 1.1.1.1). Catalysed by S-(hydroxymethyl)glutathione dehydrogenase / alcohol dehydrogenase: BA022_02235; alcohol dehydrogenase, propanol-preferring: BA022_05630.
- CoA <=> Acyl-carrier protein. CoA + Apo-[acyl-carrier protein] <=> Adenosine 3',5'-bisphosphate + Acyl-carrier protein (R01625, EC 2.7.8.7, 2.7.8.-). Catalysed by holo-[acyl-carrier protein] synthase: BA022_00675, BA022_04665; 4'-phosphopantetheinyl transferase: BA022_08920.
- Acetyl-CoA <=> Malonyl-CoA. Malonyl-CoA <=> Acetyl-CoA + CO2 (R00233, EC 4.1.1.9). Catalysed by malonyl-CoA decarboxylase: BA022_09830.
- Acetoacetyl-CoA <=> Acetoacetate. Succinyl-CoA + Acetoacetate <=> Succinate + Acetoacetyl-CoA (R00410, EC 2.8.3.5). Catalysed by 3-oxoacid CoA-transferase subunit A: BA022_05285; 3-oxoacid CoA-transferase subunit B: BA022_05280.
- Acetoacetyl-CoA <=> Acetoacetate. ATP + Acetoacetate + CoA <=> AMP + Diphosphate + Acetoacetyl-CoA (R01357, EC 6.2.1.16). Catalysed by acetoacetyl-CoA synthetase: BA022_14550.
- Acetoacetyl-CoA <=> (S)-3-Hydroxybutanoyl-CoA. (S)-3-Hydroxybutanoyl-CoA + NADP+ <=> Acetoacetyl-CoA + NADPH + H+ (R01976, EC 1.1.1.157). Catalysed by 3-hydroxybutyryl-CoA dehydrogenase: BA022_03905, BA022_03530, BA022_03820, BA022_12535.
- (R)-3-Hydroxybutanoyl-CoA <=> Poly-beta-hydroxybutyrate. n (R)-3-Hydroxybutanoyl-CoA <=> Poly-beta-hydroxybutyrate + n CoA (R04254, EC 2.3.1.304). Catalysed by poly[(R)-3-hydroxyalkanoate] polymerase subunit PhaC: BA022_03750, BA022_05685.
- Poly-beta-hydroxybutyrate <=> (R)-3-((R)-3-Hydroxybutanoyloxy)butanoate. Poly-beta-hydroxybutyrate + H2O <=> Poly[(R)-3-hydroxybutanoate]x + (R)-3-((R)-3-Hydroxybutanoyloxy)butanoate (R05118, EC 3.1.1.75). Catalysed by poly(3-hydroxybutyrate) depolymerase: BA022_04135.
- (R)-3-((R)-3-Hydroxybutanoyloxy)butanoate <=> (R)-3-Hydroxybutanoate. (R)-3-((R)-3-Hydroxybutanoyloxy)butanoate + H2O <=> 2 (R)-3-Hydroxybutanoate (R00048, EC 3.1.1.22). Catalysed by hydroxybutyrate-dimer hydrolase: BA022_02925.
- 3-Oxopropanoate <=> beta-Alanine. L-Alanine + 3-Oxopropanoate <=> Pyruvate + beta-Alanine (R00907, EC 2.6.1.18). Catalysed by beta-alanine--pyruvate transaminase: BA022_15125.
- Methylmalonate <=> (R)-Methylmalonyl-CoA. Methylmalonate + CoA + ATP <=> (R)-Methylmalonyl-CoA + AMP + Diphosphate (R03383, EC 6.2.1.-). Catalysed by malonyl-CoA/methylmalonyl-CoA synthetase: BA022_09815.
- Propanoyl-CoA <=> 2-Methylacetoacetyl-CoA. Propanoyl-CoA + Acetyl-CoA <=> CoA + 2-Methylacetoacetyl-CoA (R00927, EC 2.3.1.16). Catalysed by acetyl-CoA acyltransferase: BA022_03120, BA022_17320, BA022_12000, BA022_14325.
- 2,5-Dichloro-4-oxohex-2-enedioate <=> 2,5-Dichloro-carboxymethylenebut-2-en-4-olide. 2,5-Dichloro-carboxymethylenebut-2-en-4-olide + H2O <=> 2,5-Dichloro-4-oxohex-2-enedioate (R06835, EC 3.1.1.45). Catalysed by carboxymethylenebutenolidase: BA022_00410, BA022_13630.
- Fumarate <=> L-Aspartate. L-Aspartate <=> Fumarate + Ammonia (R00490, EC 4.3.1.1). Catalysed by aspartate ammonia-lyase: BA022_07165.
- L-Glutamate <=> L-Glutamine. L-Glutamine + H2O <=> L-Glutamate + Ammonia (R00256, EC 6.3.5.5). Catalysed by carbamoyl-phosphate synthase large subunit: BA022_06705; carbamoyl-phosphate synthase small subunit: BA022_06715.
- L-Glutamate <=> D-Glutamate (R00260, EC 5.1.1.3). Catalysed by glutamate racemase: BA022_01925.
- 2-Oxoglutarate <=> L-Glutamate. 2 L-Glutamate + NADP+ <=> L-Glutamine + 2-Oxoglutarate + NADPH + H+ (R00114, EC 1.4.1.13). Catalysed by glutamate synthase (NADPH) large chain: BA022_11185; glutamate synthase (NADPH) small chain: gltD.
- L-Glutamate <=> (S)-1-Pyrroline-5-carboxylate. (S)-1-Pyrroline-5-carboxylate + NAD+ + 2 H2O <=> L-Glutamate + NADH + H+ (R00707, EC 1.2.1.88). Catalysed by RHH-type transcriptional regulator, proline utilization regulon repressor / proline dehydrogenase / delta 1-pyrroline-5-carboxylate dehydrogenase: putA.
- 2-Oxoglutarate <=> L-Glutamate. L-Glutamate + NAD+ + H2O <=> 2-Oxoglutarate + Ammonia + NADH + H+ (R00243, EC 1.4.1.3). Catalysed by glutamate dehydrogenase (NAD(P)+): BA022_14170.
- Glyoxylate <=> Glycolate. Glycolate + NADP+ <=> Glyoxylate + NADPH + H+ (R00465, EC 1.1.1.79). Catalysed by glyoxylate/hydroxypyruvate/2-ketogluconate reductase: BA022_07140; glyoxylate/hydroxypyruvate reductase: BA022_17220.
- (4R)-4-Hydroxy-2-oxoglutarate <=> L-erythro-4-Hydroxyglutamate. L-erythro-4-Hydroxyglutamate + 2-Oxoglutarate <=> (4R)-4-Hydroxy-2-oxoglutarate + L-Glutamate (R05052, EC 2.6.1.1). Catalysed by aspartate aminotransferase: BA022_14370.
- L-erythro-4-Hydroxyglutamate <=> L-1-Pyrroline-3-hydroxy-5-carboxylate. L-1-Pyrroline-3-hydroxy-5-carboxylate + NAD+ + 2 H2O <=> L-erythro-4-Hydroxyglutamate + NADH + H+ (R04444, EC 1.2.1.88). Catalysed by RHH-type transcriptional regulator, proline utilization regulon repressor / proline dehydrogenase / delta 1-pyrroline-5-carboxylate dehydrogenase: putA.
- L-erythro-4-Hydroxyglutamate <=> L-1-Pyrroline-3-hydroxy-5-carboxylate. L-1-Pyrroline-3-hydroxy-5-carboxylate + NADP+ + 2 H2O <=> L-erythro-4-Hydroxyglutamate + NADPH + H+ (R04445, EC 1.2.1.88). Catalysed by RHH-type transcriptional regulator, proline utilization regulon repressor / proline dehydrogenase / delta 1-pyrroline-5-carboxylate dehydrogenase: putA.
- L-erythro-4-Hydroxyglutamate <=> L-4-Hydroxyglutamate semialdehyde. L-erythro-4-Hydroxyglutamate + NADH + H+ <=> L-4-Hydroxyglutamate semialdehyde + NAD+ + H2O (R05051, EC 1.2.1.88). Catalysed by RHH-type transcriptional regulator, proline utilization regulon repressor / proline dehydrogenase / delta 1-pyrroline-5-carboxylate dehydrogenase: putA.
- Glyoxylate <=> Glycolate. Glycolate + Acceptor <=> Glyoxylate + Reduced acceptor (R00476, EC 1.1.99.14). Catalysed by glycolate dehydrogenase FAD-binding subunit: BA022_14015; glycolate dehydrogenase iron-sulfur subunit: BA022_14005.
- L-Serine + Glyoxylate <=> Glycine + Hydroxypyruvate. L-Serine + Pyruvate <=> Hydroxypyruvate + L-Alanine (R00585, EC 2.6.1.51). Catalysed by alanine-glyoxylate transaminase / serine-glyoxylate transaminase / serine-pyruvate transaminase: BA022_12840.
- D-Threonine <=> Glycine. D-Threonine <=> Glycine + Acetaldehyde (R08195, EC 4.1.2.42). Catalysed by D-threonine aldolase: BA022_12410.
- Ammonia <=> Hydroxylamine. Ammonia + NAD+ + H2O <=> Hydroxylamine + NADH + H+ (R00143, EC 1.7.99.1). Catalysed by nitrite reductase (NO-forming) / hydroxylamine reductase: BA022_05510.
- Pyruvate <=> (S)-Lactate. (S)-Lactate + 2 Ferricytochrome c <=> Pyruvate + 2 Ferrocytochrome c + 2 H+ (R00196, EC 1.1.2.3). Catalysed by L-lactate dehydrogenase (cytochrome): lldD (BA022_00495), lldD (BA022_18300).
- Acetate <=> Acetyl-CoA. ATP + Acetate + CoA <=> ADP + Acetyl-CoA + Orthophosphate (R00229, EC 6.2.1.13). Catalysed by acetate---CoA ligase (ADP-forming): BA022_15280, BA022_15730.
- Acetate <=> Acetyl adenylate. ATP + Acetate <=> Diphosphate + Acetyl adenylate (R00316, EC 6.2.1.1). Catalysed by acetyl-CoA synthetase: BA022_09880.
- Acetyl adenylate <=> Acetyl-CoA. Acetyl adenylate + CoA <=> AMP + Acetyl-CoA (R00236, EC 6.2.1.1). Catalysed by acetyl-CoA synthetase: BA022_09880.
- Acetaldehyde <=> Acetate. Acetaldehyde + NAD+ + H2O <=> Acetate + NADH + H+ (R00710, EC 1.2.1.3). Catalysed by aldehyde dehydrogenase (NAD+): BA022_03405.
- Acetaldehyde <=> Acetate. Acetaldehyde + NADP+ + H2O <=> Acetate + NADPH + H+ (R00711, EC 1.2.1.-). Catalysed by aldehyde dehydrogenase: BA022_05625.
- Pyruvate <=> (R)-Lactate. (R)-Lactate + 2 Ferricytochrome c <=> Pyruvate + 2 Ferrocytochrome c + 2 H+ (R00197, EC 1.1.2.4). Catalysed by D-lactate dehydrogenase (cytochrome): BA022_14615.
- Acetyl phosphate <=> Acetate. Acetyl phosphate + H2O <=> Acetate + Orthophosphate (R00317, EC 3.6.1.7). Catalysed by acylphosphatase: BA022_14855.
- Pyruvate <=> Acetyl-CoA. Pyruvate + CoA + NAD+ <=> Acetyl-CoA + CO2 + NADH + H+ (R00209, EC 1.2.1.104). Catalysed by pyruvate dehydrogenase E1 component: BA022_02735, BA022_05805; dihydrolipoyl dehydrogenase: BA022_04045, BA022_05795, BA022_05955; pyruvate dehydrogenase E2 component (dihydrolipoyllysine-residue acetyltransferase): BA022_05800.
- Pyruvate <=> L-Cysteine. L-Cysteine + H2O <=> Hydrogen sulfide + Pyruvate + Ammonia (R00782, EC 4.4.1.13). Catalysed by cysteine-S-conjugate beta-lyase: BA022_06095.
- L-Cystine <=> Thiocysteine. L-Cystine + H2O <=> Pyruvate + Ammonia + Thiocysteine (R02408, EC 4.4.1.13). Catalysed by cysteine-S-conjugate beta-lyase: BA022_06095.
- L-Cysteate <=> 3-Sulfopyruvate. L-Cysteate + 2-Oxoglutarate <=> 3-Sulfopyruvate + L-Glutamate (R02433, EC 2.6.1.1). Catalysed by aspartate aminotransferase: BA022_14370.
- D-Alanine <=> D-Alanyl-D-alanine. ATP + 2 D-Alanine <=> ADP + Orthophosphate + D-Alanyl-D-alanine (R01150, EC 6.3.2.4). Catalysed by D-alanine-D-alanine ligase: BA022_17535.
- Pyruvate <=> Mercaptopyruvate. Mercaptopyruvate + Thioredoxin <=> Hydrogen sulfide + Pyruvate + Thioredoxin disulfide (R03105, EC 2.8.1.2). Catalysed by thiosulfate/3-mercaptopyruvate sulfurtransferase: BA022_02950, BA022_10040.
- 3-Sulfinylpyruvate <=> 3-Sulfino-L-alanine. 3-Sulfino-L-alanine + 2-Oxoglutarate <=> 3-Sulfinylpyruvate + L-Glutamate (R02619, EC 2.6.1.1). Catalysed by aspartate aminotransferase: BA022_14370.
- L-Cysteine + [Enzyme]-cysteine <=> [Enzyme]-S-sulfanylcysteine. [Enzyme]-cysteine + L-Cysteine <=> [Enzyme]-S-sulfanylcysteine + L-Alanine (R07460, EC 2.8.1.7). Catalysed by cysteine desulfurase: BA022_05910.
- Mercaptopyruvate <=> L-Cysteine. L-Cysteine + 2-Oxoglutarate <=> Mercaptopyruvate + Glutamate (R00896, EC 2.6.1.1). Catalysed by aspartate aminotransferase: BA022_14370.
- Phosphoenolpyruvate <=> Pyruvate. Nucleoside triphosphate + Pyruvate <=> NDP + Phosphoenolpyruvate (R02320, EC 2.7.1.40). Catalysed by pyruvate kinase: BA022_16065.
- Oxaloacetate <=> L-Aspartate. L-Aspartate + H2O + Oxygen <=> Oxaloacetate + Ammonia + Hydrogen peroxide (R00357, EC 1.4.3.16). Catalysed by L-aspartate oxidase: BA022_18270.
- 2-Oxoglutarate <=> Succinyl-CoA. 2-Oxoglutarate + CoA + NAD+ <=> Succinyl-CoA + CO2 + NADH + H+ (R08549, EC 1.2.1.105). Catalysed by 2-oxoglutarate dehydrogenase E1 component: BA022_04035; dihydrolipoyl dehydrogenase: BA022_04045, BA022_05795, BA022_05955; 2-oxoglutarate dehydrogenase E2 component (dihydrolipoamide succinyltransferase): BA022_04040.
- (3S)-Citramalyl-CoA <=> (S)-2-Methylmalate. Succinyl-CoA + (S)-2-Methylmalate <=> Succinate + (3S)-Citramalyl-CoA (R03154, EC 2.8.3.22). Catalysed by itaconate CoA-transferase: BA022_14260.
